Model Exported from COBRA Toolbox (hongzhonglu/yeast_GEM_multi_omics_analysis): Sulfur metabolism
Organism: Saccharomyces cerevisiae S288C
12 reactions and 11 genes.

- hydrogen cyanide + thiosulfate <=> 2 H+ + sulphite + thiocyanate in the cytoplasm. thiosulfate:cyanide sulfurtranserase, encoded by TUM1 [YOR251C] or RDL1 [YOR285W] or RDL2 [YOR286W]. added after new annotation (PR #142) | MetaNetX ID curated (PR #220) | model.S(606,3687) curated (PR #222)
- H2O + NAD + hypotaurine => H+ + NADH + taurine in the cytoplasm. hypotaurine:NAD+ oxidoreductase, no gene assigned.
- FMNH2 + oxygen + 2-hydroxyethane-1-sulfonate => FMN + glycolaldehyde + 2 H+ + H2O + sulphite in the cytoplasm. FMNH2-dependent alkanesulfonate monooxygenase, no gene assigned.
- 4 H+ + 3 NADPH + sulphite => 3 H2O + hydrogen sulfide + 3 NADP(+) in the cytoplasm. sulfite reductase (NADPH2), encoded by MET10 [YFR030W] and MET5 [YJR137C]. model.S(601,786) curated (PR #222)
- hydrogen sulfide + 2 oxygen => H+ + sulphate in the cytoplasm. Hydrogen sulfide oxidation, no gene assigned. added after the Biolog update (PR #149); general sulfur metabolism_S Source
- ADP + H+ + sulphate => 5'-adenylyl sulfate + phosphate in the cytoplasm. sulfate adenylyltransferase (ADP), encoded by APA1 [YCL050C].
- 5'-adenylyl sulfate + ATP => 3'-phospho-5'-adenylyl sulfate + ADP + H+ in the cytoplasm. adenylyl-sulfate kinase, encoded by MET14 [YKL001C].
- 3'-phospho-5'-adenylyl sulfate + TRX1 => adenosine 3',5'-bismonophosphate + H+ + sulphite + TRX1 disulphide in the cytoplasm. phosphoadenylyl-sulfate reductase (thioredoxin), encoded by (TRX2 [YGR209C] and MET16 [YPR167C]) or (TRX1 [YLR043C] and MET16 [YPR167C]). model.S(601,680) curated (PR #222)
- adenosine 3',5'-bismonophosphate + H2O => AMP + phosphate in the cytoplasm. 3',5'-bisphosphate nucleotidase, encoded by MET22 [YOL064C].
- TRX1 + 3-mercaptopyruvate <=> hydrogen sulfide + pyruvate + TRX1 disulphide in the cytoplasm. 3-mercaptopyruvate sulfurtransferase, encoded by TUM1 [YOR251C]. Sulfur volatiles curation (PR #296)
- H2O + trithionate <=> sulphate + thiosulfate in the cytoplasm. trithionate thiosulfohydrolase, no gene assigned. Sulfur volatiles curation (PR #296)
- 2-oxoglutarate + L-cysteine <=> L-glutamate + 3-mercaptopyruvate in the cytoplasm. L-cysteine:2-oxoglutarate aminotransferase, no gene assigned. Sulfur volatiles curation (PR #296)

Genes: MET22, MET14, TRX2, MET16, TRX1, APA1, MET10, MET5, TUM1, RDL1, RDL2